A KEGG organism pathway
Organism: Geobacter sp. M18 (Prokaryotes > Bacteria > Thermodesulfobacteriota > Geobacter)
Projected from a reference pathway through KEGG orthologs, so not all of it need apply to this organism.

[Genes]
  GM18_4269: flagellar hook-basal body complex subunit FliE [K02408]
  GM18_4268: flagellar M-ring protein FliF [K02409]
  GM18_4267: flagellar motor switch protein FliG [K02410]
  GM18_4266: Flagellar assembly protein FliH/Type III secretion system HrpE [K02411]
  GM18_4265: ATPase, FliI/YscN family [K02412; EC 7.4.2.8]
  GM18_4264: flagellar export protein FliJ [K02413]
  GM18_4262: Flagellar hook-length control protein-like, C-terminal domain protein [K02414]
  GM18_4258: flagellar basal body-associated protein FliL [K02415]
  GM18_4257: flagellar motor switch protein FliM [K02416]
  GM18_4256: flagellar motor switch protein FliN [K02417]
  GM18_4255: putative flagellar biogenesis protein [K02418]
  GM18_4254: flagellar biosynthetic protein FliP [K02419]
  GM18_4253: flagellar biosynthetic protein FliQ [K02420]
  GM18_4252: flagellar biosynthetic protein FliR [K02421]
  GM18_4200: flagellar biosynthesis protein FlhA [K02400]
  GM18_4251: flagellar biosynthetic protein FlhB [K02401]
  GM18_4194: flagella basal body P-ring formation protein FlgA [K02386]
  GM18_4271: flagellar basal-body rod protein FlgB [K02387]
  GM18_4270: flagellar basal-body rod protein FlgC [K02388]
  GM18_4261: flagellar hook capping protein [K02389]
  GM18_4259: flagellar hook-basal body protein [K02390]
  GM18_4196: flagellar basal-body rod protein FlgF [K02391]
  GM18_4195: flagellar basal-body rod protein FlgG [K02392]
  GM18_4193: flagellar L-ring protein [K02393]
  GM18_4192: flagellar P-ring protein [K02394]
  GM18_4191: Flagellar protein FlgJ-like protein [K02395]
  GM18_4188: flagellar hook-associated protein FlgK [K02396]
  GM18_4187: flagellar hook-associated protein 3 [K02397]
  GM18_0100: flagellin domain protein [K02406]
  GM18_1626: flagellin domain protein [K02406]
  GM18_4180: flagellin domain protein [K02406]
  GM18_4185: MotA/TolQ/ExbB proton channel [K02556]
  GM18_4184: OmpA/MotB domain protein [K02557]
  GM18_3548: OmpA/MotB domain protein [K02557]
  GM18_1238: Anti-sigma-28 factor FlgM family protein [K02398]
  GM18_4190: Anti-sigma-28 factor FlgM family protein [K02398]
  GM18_3583: Anti-sigma-28 factor FlgM family protein [K02398]
  GM18_2552: RNA polymerase, sigma 70 subunit, RpoD subfamily [K03086]
  GM18_4143: RNA polymerase, sigma 70 subunit, RpoD subfamily [K03086]
  GM18_0759: RNA polymerase, sigma 54 subunit, RpoN [K03092]
  GM18_4197: RNA polymerase, sigma 28 subunit, FliA/WhiG [K02405]

Name of this pathway: Flagellar assembly - Geobacter sp. M18
KEGG pathway geb02040
Class: Cellular Processes > Cell motility
